Organism: Mus musculus
Category: Metabolic
Propagated by homology from PW024309

## Reactions among these elements
1. PA(22:1(13Z)/16:0) + Water => DG(22:1(13Z)/16:0/0:0) + Phosphate; catalyst: Phosphatidate phosphatase
2. DG(22:1(13Z)/16:0/0:0) + Osbondoyl-CoA => TG(22:1(13Z)/16:0/22:5(4Z,7Z,10Z,13Z,16Z)) + Coenzyme A; catalyst: Diacylglycerol O-acyltransferase
3. Dihydroxyacetone phosphate + NADH => Glycerol 3-phosphate + NAD; catalyst: Glycerol-3-phosphate dehydrogenase [NAD(+)], cytoplasmic (Gpd1)
4. Erucoyl-CoA + Glycerol 3-phosphate => Coenzyme A + LysoPA(22:1(13Z)/0:0); catalyst: Glycerol-3-phosphate acyltransferase (Gpam)

## Proteins
Glycerol-3-phosphate dehydrogenase [NAD(+)], cytoplasmic (Gpd1, P13707); Glycerol-3-phosphate dehydrogenase [NAD(+)], cytoplasmic (Gpd1, Q5DTS5); Glycerol-3-phosphate acyltransferase; 1-acyl-sn-glycerol-3-phosphate acyltransferase

## Genes in the diagram
Gpam, Agpat1, Lpin1, Dgat1

## Metabolites
Coenzyme A; DG(22:1(13Z)/16:0/0:0); Dihydroxyacetone phosphate; Erucoyl-CoA; Glycerol 3-phosphate; Hydrogen Ion; LysoPA(22:1(13Z)/0:0); NAD; NADH; Osbondoyl-CoA; PA(22:1(13Z)/16:0); Phosphate; TG(22:1(13Z)/16:0/22:5(4Z,7Z,10Z,13Z,16Z)); Water

## Description
A triglyceride (TG, triacylglycerol, TAG, or triacylglyceride) is an ester derived from glycerol and three fatty acids. Triglycerides are the main constituents of body fat in humans and other animals, as well as vegetable fat. They are also present in the blood to enable the bidirectional transference of adipose fat and blood glucose from the liver, and are a major component of human skin oils. (Wikipedia) De novo biosynthesis of triglycerides is also known as the phosphatidic acid pathway, and it is mainly associated with the liver and adipose tissue. All membrane-localized enzymes are coloured dark green in the image. First, dihydroxyacetone phosphate (or glycerone phosphate) from glycolysis is used by the cytosolic enzyme glycerol-3-phosphate dehydrogenase [NAD(+)] to synthesize sn-glycerol 3-phosphate. Second, the mitochondrial outer membrane enzyme glycerol-3-phosphate acyltransferase esterifies an acyl-group to the sn-1 position of sn-glycerol 3-phosphate to form 1-acyl-sn-glycerol 3-phosphate (lysophosphatidic acid or LPA). The next three steps are localized to the endoplasmic reticulum membrane. The enzyme 1-acyl-sn-glycerol-3-phosphate acyltransferase converts LPA into phosphatidic acid (1,2-diacyl-sn-glycerol 3-phosphate) by esterifying an acyl-group to the sn-2 position of the glycerol backbone. Next, magnesium-dependent phosphatidate phosphatase catalyzes the conversion of phosphatidic acid into diacylglycerol. Last, the enzyme diacylglycerol O-acyltransferase synthesizes triacylglycerol from diacylglycerol and a fatty acyl-CoA.

Pathway: De Novo Triacylglycerol Biosynthesis TG(22:1(13Z)/16:0/22:5(4Z,7Z,10Z,13Z,16Z)) (PW138465)